A KEGG organism pathway
Organism: Corynebacterium diphtheriae VA01 (Prokaryotes > Bacteria > Actinomycetota > Corynebacterium)
Genes are placed on KEGG's reference pathway by orthology. The organism may not use every step.
Only part of this genome's gene assignments is listed here.

[Reactions]
- Dolichyl phosphate D-mannose + [Protein]-L-serine => (Man)1 (Ser/Thr)1. Dolichyl phosphate D-mannose + [Protein]-L-serine <=> Dolichyl phosphate + G13027 (R07620, EC 2.4.1.109). Catalysed by dolichyl-phosphate-mannose-protein mannosyltransferase: CDVA01_0747.

This pathway is Mannose type O-glycan biosynthesis - Corynebacterium diphtheriae VA01.
KEGG pathway cdv00515
Class: Metabolism > Glycan biosynthesis and metabolism
